Ubiquinone and other terpenoid-quinone biosynthesis in an organism or community that the file does not name
Subsystem of gapfilled_cpd00557_c0 (C-CoMP-STC/GEM-mit1002), a genome-scale metabolic model of an organism or community that the file does not name. It holds 11 reactions and 12 genes.
The model file names no subsystems; reactions are grouped by the subsystem or pathway that their identifiers have in BiGG, VMH, KEGG or MetaCyc, so a group may be only a fragment of its pathway.

1. L-Tyrosine:2-oxoglutarate aminotransferase, EC 2.6.1.1, 2.6.1.5, 2.6.1.57
   2-Oxoglutarate + L-Tyrosine ⇌ L-Glutamate + p-hydroxyphenylpyruvate  (cytosol)
   Genes: 2548 or 2073 or 2183

2. 4-Hydroxyphenylpyruvate:oxygen oxidoreductase (hydroxylating,decarboxylating), EC 1.13.11.27
   O2 + p-hydroxyphenylpyruvate → CO2 + Homogentisate  (cytosol)
   Genes: 1490

3. chorismate pyruvate-lyase (4-hydroxybenzoate-forming), EC 4.1.3.40
   Chorismate → Pyruvate + 4-Hydroxybenzoate  (cytosol)
   Genes: 64

4. solanesyl-diphosphate:4-hydroxybenzoate nonaprenyltransferase, EC 2.5.1.39
   4-Hydroxybenzoate + Solanesyl diphosphate → PPi + H+ + Nonaprenyl-4-hydroxybenzoate  (cytosol)
   Genes: 65

5. all-trans-octaprenyl-diphosphate:4-hydroxybenzoate 3-octaprenyltransferase, EC 2.5.1.-, 2.5.1.39
   4-Hydroxybenzoate + Farnesylfarnesylgeraniol → PPi + H+ + 3-Octaprenyl-4-hydroxybenzoate  (cytosol)
   Genes: 65

6. 3-octaprenyl-4-hydroxybenzoate carboxy-lyase, EC 4.1.1.-
   H+ + 3-Octaprenyl-4-hydroxybenzoate → CO2 + 2-Octaprenylphenol  (cytosol)
   Genes: 3497

7. rxn03394, EC 1.14.13.-
   NADPH + O2 + H+ + 2-Octaprenylphenol → H2O + NADP + 2-Octaprenyl-6-hydroxyphenol  (cytosol)
   Genes: 2881

8. S-adenosyl-L-methionine:3-(all-trans-octaprenyl)benzene-1,2-diol 2-O-methyltransferase, EC 2.1.1.222
   S-Adenosyl-L-methionine + 2-Octaprenyl-6-hydroxyphenol ⇌ S-Adenosyl-homocysteine + H+ + 2-Octaprenyl-6-methoxyphenol  (cytosol)
   Genes: 3656 or 2109 or 3656 or 2109

9. 3-demethylubiquinone-9 3-o-methyltransferase, EC 2.1.1.64
   S-Adenosyl-L-methionine + 2-Octaprenyl-3-methyl-5-hydroxy-6-methoxy-1,4-benzoquinone ⇌ S-Adenosyl-homocysteine + H+ + Ubiquinone-8  (cytosol)
   Genes: 3656 or 2109 or 3656 or 2109

10. rxn03396, EC 1.14.13.-
   NADPH + O2 + 2-Octaprenyl-6-methoxyphenol → H2O + NADP + H+ + 2-Octaprenyl-6-methoxy-1,4-benzoquinone  (cytosol)
   Genes: 2882

11. 2-Octaprenyl-3-methyl-6-methoxy-1,4-benzoquinone ,NADPH2:oxygen oxidoreductase, EC 1.14.13.-
   NADPH + O2 + H+ + 2-Octaprenyl-3-methyl-6-methoxy-1,4-benzoquinone → H2O + NADP + 2-Octaprenyl-3-methyl-5-hydroxy-6-methoxy-1,4-benzoquinone  (cytosol)
   Genes: 1428